glyoxylate assimilation in an organism or community that the file does not name
Subsystem of output_orthofinder_from_ec042 (PaulineGHG/aucomana), a genome-scale metabolic model of an organism or community that the file does not name. It holds 3 reactions and 5 genes.

reaction | equation | compartment | EC | gene rule | PMID
carbonic anhydrase 2 | hydrogencarbonate + H+ ⇌ CO2 + H2O | cytosol | - | UTI89_C0139 | -
biotin carboxylase (acetyl-CoA carboxylase subunit A) | a [biotin carboxyl-carrier-protein dimer]-N6-biotinyl-L-lysine + hydrogencarbonate + ATP → phosphate + a [carboxyl-carrier protein dimer]-N6-carboxybiotinyl-L-lysine + ADP + H+ | cytosol | - | UTI89_C3689 | -
acetyl-coenzyme A carboxylase carboxyl transferase subunit alpha | acetyl-CoA + a [carboxyl-carrier protein dimer]-N6-carboxybiotinyl-L-lysine → malonyl-CoA + a [biotin carboxyl-carrier-protein dimer]-N6-biotinyl-L-lysine | cytosol | - | (UTI89_C2604) or (UTI89_C2601) or (UTI89_C0200) or (UTI89_C3689) | -